A KEGG organism pathway
Organism: Methanosarcina sp. WWM596 (Prokaryotes > Archaea > Methanobacteriota > Methanosarcina) (part 5 of 5)
Derived from the reference map by orthology, which does not show that the pathway is active here.

Further reactions:
* ATP <=> 3',5'-Cyclic AMP. ATP <=> 3',5'-Cyclic AMP + Diphosphate (R00089, EC 4.6.1.1). Catalysed by adenylate cyclase, class 2: MSWHS_0363.
* dATP <=> dADP. dATP + Pyruvate <=> dADP + Phosphoenolpyruvate (R01138, EC 2.7.1.40). Catalysed by pyruvate kinase: MSWHS_0821.
* dADP <=> dAMP. ATP + dAMP <=> ADP + dADP (R01547, EC 2.7.4.3). Catalysed by adenylate kinase: MSWHS_0708; adenylate kinase: MSWHS_0934.
* dAMP <=> Deoxyadenosine. dAMP + H2O <=> Deoxyadenosine + Orthophosphate (R02088, EC 3.1.3.5). Catalysed by 5'/3'-nucleotidase: MSWHS_3328.
* ATP <=> dATP. ATP + Formate <=> dATP + CO2 + H2O (R11634, EC 1.1.98.6). Catalysed by ribonucleoside-triphosphate reductase (formate): MSWHS_3357.
* L-Methionine <=> Methanethiol. L-Methionine + H2O <=> Methanethiol + Ammonia + 2-Oxobutanoate (R00654, EC 4.4.1.11). Catalysed by methionine-gamma-lyase: MSWHS_1173.
* 1-(5'-Phosphoribosyl)-5-amino-4-imidazolecarboxamide <=> 5-Amino-4-imidazolecarboxyamide. 1-(5'-Phosphoribosyl)-5-amino-4-imidazolecarboxamide + Diphosphate <=> 5-Amino-4-imidazolecarboxyamide + 5-Phospho-alpha-D-ribose 1-diphosphate (R04378, EC 2.4.2.7). Catalysed by adenine phosphoribosyltransferase: MSWHS_0477.
* IMP <=> Inosine. ATP + Inosine <=> ADP + IMP (R01131, EC 2.7.1.73). Catalysed by nucleoside kinase: MSWHS_2773.
* Hypoxanthine <=> Adenine. Adenine + H2O <=> Hypoxanthine + Ammonia (R01244, EC 3.5.4.2). Catalysed by adenine deaminase: MSWHS_1723.
* 2-Oxobutanoate <=> Propanoyl-CoA. 2 Oxidized ferredoxin + 2-Oxobutanoate + CoA <=> 2 Reduced ferredoxin + Propanoyl-CoA + CO2 + 2 H+ (R01199, EC 1.2.7.1). Catalysed by pyruvate ferredoxin oxidoreductase alpha subunit: MSWHS_3382; pyruvate ferredoxin oxidoreductase beta subunit: MSWHS_3383; pyruvate ferredoxin oxidoreductase delta subunit: MSWHS_3381; pyruvate ferredoxin oxidoreductase gamma subunit: MSWHS_3380.
* (S)-3-Methyl-2-oxopentanoic acid <=> (S)-2-Methylbutanoyl-CoA. (S)-3-Methyl-2-oxopentanoic acid + CoA + 2 Oxidized ferredoxin <=> (S)-2-Methylbutanoyl-CoA + CO2 + 2 Reduced ferredoxin + H+ (R08567, EC 1.2.7.7). Catalysed by 2-oxoisovalerate ferredoxin oxidoreductase alpha subunit: MSWHS_1392; 2-oxoisovalerate ferredoxin oxidoreductase beta subunit: MSWHS_1393; 2-oxoisovalerate ferredoxin oxidoreductase delta subunit: MSWHS_1391.
* D-Fructose <=> D-Fructose 6-phosphate. ATP + D-Fructose <=> ADP + D-Fructose 6-phosphate (R00760, EC 2.7.1.4). Catalysed by fructokinase: MSWHS_1659.
* D-Fructose 1-phosphate <=> Glycerone phosphate. D-Fructose 1-phosphate <=> Glycerone phosphate + D-Glyceraldehyde (R02568, EC 4.1.2.13). Catalysed by fructose-bisphosphate aldolase / 6-deoxy-5-ketofructose 1-phosphate synthase: MSWHS_0822; fructose-bisphosphate aldolase / 2-amino-3,7-dideoxy-D-threo-hept-6-ulosonate synthase: MSWHS_0056, MSWHS_0301.
* D-Fructose 1-phosphate <=> 6-Deoxy-5-ketofructose 1-phosphate. Methylglyoxal + D-Fructose 1-phosphate <=> D-Glyceraldehyde + 6-Deoxy-5-ketofructose 1-phosphate (R10050, EC 2.2.1.11). Catalysed by fructose-bisphosphate aldolase / 6-deoxy-5-ketofructose 1-phosphate synthase: MSWHS_0822.
* beta-D-Glucose <=> beta-D-Glucose 6-phosphate. beta-D-Glucose + ADP <=> beta-D-Glucose 6-phosphate + AMP (R09086, EC 2.7.1.147). Catalysed by ADP-dependent phosphofructokinase/glucokinase: MSWHS_2732, MSWHS_2733.
* CTP <=> CMP. CTP + H2O <=> CMP + Diphosphate (R00515, EC 3.6.1.-). Catalysed by nucleoside triphosphate pyrophosphatase: MSWHS_2385.
* CMP <=> Cytidine. CMP + H2O <=> Cytidine + Orthophosphate (R00511, EC 3.1.3.5). Catalysed by 5'/3'-nucleotidase: MSWHS_3328.
* Uracil <=> Cytosine. Cytosine + H2O <=> Uracil + Ammonia (R00974, EC 3.5.4.1). Catalysed by cytosine/creatinine deaminase: MSWHS_1132.
* CMP <=> Cytidine. ATP + Cytidine <=> ADP + CMP (R00513, EC 2.7.1.213). Catalysed by nucleoside kinase: MSWHS_2773.
* CDP <=> CMP. ATP + CMP <=> ADP + CDP (R00512, EC 2.7.4.25). Catalysed by CMP/dCMP kinase: MSWHS_0704.
* dUDP <=> dUMP. ATP + dUMP <=> ADP + dUDP (R02098, EC 2.7.4.9). Catalysed by dTMP kinase: MSWHS_0500.
* dUMP <=> dCMP. dCMP + H2O <=> dUMP + Ammonia (R01663, EC 3.5.4.12). Catalysed by dCMP deaminase: MSWHS_3294.
* dUTP <=> UTP. UTP + Formate <=> dUTP + CO2 + H2O (R11635, EC 1.1.98.6). Catalysed by ribonucleoside-triphosphate reductase (formate): MSWHS_3357.
* CTP <=> dCTP. CTP + Formate <=> dCTP + CO2 + H2O (R11636, EC 1.1.98.6). Catalysed by ribonucleoside-triphosphate reductase (formate): MSWHS_3357.
* L-Lysine <=> (3S)-3,6-Diaminohexanoate (R00461, EC 5.4.3.2). Catalysed by lysine 2,3-aminomutase: MSWHS_0420.
* L-Lysine <=> (2R,3R)-3-Methylornithine (R10010, EC 5.4.99.58). Catalysed by methylornithine synthase: MSWHS_3280.
* (2R,3R)-3-Methylornithine <=> (2R,3R)-3-Methylornithinyl-N6-lysine. L-Lysine + (2R,3R)-3-Methylornithine + ATP <=> (2R,3R)-3-Methylornithinyl-N6-lysine + Products of ATP breakdown (R10011, EC 6.3.2.59). Catalysed by 3-methylornithine--L-lysine ligase: MSWHS_3281.
* (2R,3R)-3-Methylornithinyl-N6-lysine <=> (2R,3R)-3-Methylglutamyl-5-semialdehyde-N6-lysine. (2R,3R)-3-Methylornithinyl-N6-lysine + NAD+ + H2O <=> (2R,3R)-3-Methylglutamyl-5-semialdehyde-N6-lysine + Ammonia + NADH + H+ (R10012, EC 1.4.1.-). Catalysed by 3-methylornithyl-N6-L-lysine dehydrogenase: MSWHS_3282.
* L-Serine <=> 5,10-Methylenetetrahydromethanopterin. L-Serine + 5,6,7,8-Tetrahydromethanopterin <=> 5,10-Methylenetetrahydromethanopterin + Glycine + H2O (R09099, EC 2.1.2.1). Catalysed by glycine hydroxymethyltransferase: MSWHS_0657.
* Uroporphyrinogen I <=> Coproporphyrinogen I. Uroporphyrinogen I <=> Coproporphyrinogen I + 4 CO2 (R04972, EC 4.1.1.37). Catalysed by uroporphyrinogen decarboxylase: MSWHS_2474.
* Protoporphyrin <=> Magnesium protoporphyrin. ATP + Protoporphyrin + Magnesium cation + H2O <=> ADP + Orthophosphate + Magnesium protoporphyrin + 2 H+ (R03877, EC 6.6.1.1). Catalysed by magnesium chelatase subunit D: MSWHS_2498.
* Hydroxyproline <=> L-1-Pyrroline-3-hydroxy-5-carboxylate. Hydroxyproline + NAD+ <=> L-1-Pyrroline-3-hydroxy-5-carboxylate + NADH + H+ (R03291, EC 1.5.1.2). Catalysed by pyrroline-5-carboxylate reductase: MSWHS_0579.
* Hydroxyproline <=> L-1-Pyrroline-3-hydroxy-5-carboxylate. Hydroxyproline + NADP+ <=> L-1-Pyrroline-3-hydroxy-5-carboxylate + NADPH + H+ (R03293, EC 1.5.1.2). Catalysed by pyrroline-5-carboxylate reductase: MSWHS_0579.
* alpha-D-Ribose 1-phosphate <=> D-Ribose 5-phosphate (R01057, EC 5.4.2.2). Catalysed by phosphomannomutase / phosphoglucomutase: MSWHS_0167.
* UMP <=> UTP. UTP + H2O <=> UMP + Diphosphate (R00662, EC 3.6.1.-). Catalysed by nucleoside triphosphate pyrophosphatase: MSWHS_2385.
* UMP <=> Uridine. UMP + H2O <=> Uridine + Orthophosphate (R00963, EC 3.1.3.5). Catalysed by 5'/3'-nucleotidase: MSWHS_3328.
* Riboflavin <=> FMN. CTP + Riboflavin <=> CDP + FMN (R08574, EC 2.7.1.161). Catalysed by riboflavin kinase, archaea type: MSWHS_2367.
* Thiamin diphosphate <=> Thiamin monophosphate. Thiamin diphosphate + H2O <=> Thiamin monophosphate + Orthophosphate (R00615, EC 3.6.1.15, 3.6.1.-). Catalysed by nucleoside-triphosphatase: MSWHS_1466; ribosome biogenesis GTPase / thiamine phosphate phosphatase: MSWHS_1467.
* Thiamin diphosphate <=> Thiamin triphosphate. Thiamin diphosphate + ADP <=> Thiamin triphosphate + AMP (R11319, EC 2.7.4.3). Catalysed by adenylate kinase: MSWHS_0708.
* Inositol 1-phosphate <=> myo-Inositol. Inositol 1-phosphate + H2O <=> myo-Inositol + Orthophosphate (R01185, EC 3.1.3.25). Catalysed by myo-inositol-1(or 4)-monophosphatase: MSWHS_1782.
* Menaquinone <=> Menaquinol. Menaquinone + H+ + NADH <=> Menaquinol + NAD+ (R02964, EC 1.6.5.2). Catalysed by NAD(P)H dehydrogenase (quinone): MSWHS_0242; NAD(P)H dehydrogenase (quinone): MSWHS_2885.
* L-Aspartate 4-semialdehyde <=> L-Homocysteine. Hydrogen sulfide + L-Aspartate 4-semialdehyde + 2 Reduced ferredoxin + 2 H+ <=> L-Homocysteine + H2O + 2 Oxidized ferredoxin (R12505, EC 2.8.1.16). Catalysed by L-aspartate semialdehyde sulfurtransferase: MSWHS_1256; L-aspartate semialdehyde sulfurtransferase ferredoxin: MSWHS_1257.
* 2,5-Dioxopentanoate <=> 2-Oxoglutarate. 2,5-Dioxopentanoate + NAD+ + H2O <=> 2-Oxoglutarate + NADH + H+ (R11768, EC 1.2.1.-). Catalysed by alpha-ketoglutaric semialdehyde dehydrogenase: MSWHS_1830.
* Adenosyl cobyrinate hexaamide <=> Adenosyl cobinamide. Adenosyl cobyrinate hexaamide + (R)-1-Aminopropan-2-ol <=> Adenosyl cobinamide + H2O (R05226, EC 3.5.1.90). Catalysed by adenosylcobinamide hydrolase: MSWHS_1096.
* Phenylacetyl-CoA <=> Phenylacetic acid. Phenylacetyl-CoA + H2O <=> Phenylacetic acid + CoA (R09840, EC 3.1.2.-). Catalysed by acyl-CoA thioesterase: MSWHS_2393.
* Formylanthranilate <=> Anthranilate. Formylanthranilate + H2O <=> Formate + Anthranilate (R00988, EC 3.5.1.9). Catalysed by arylformamidase: MSWHS_0889.
* 3-Hydroxyanthranilate <=> Cinnavalininate. 2 3-Hydroxyanthranilate + 4 Oxygen <=> Cinnavalininate + 2 Superoxide + 2 Hydrogen peroxide + 2 H+ (R02670, EC 1.11.1.21). Catalysed by catalase-peroxidase: MSWHS_2665.
* Nicotinate D-ribonucleotide <=> Nicotinate. Nicotinate D-ribonucleotide + Diphosphate + ADP + Orthophosphate <=> Nicotinate + 5-Phospho-alpha-D-ribose 1-diphosphate + ATP + H2O + H+ (R01724, EC 6.3.4.21). Catalysed by nicotinate phosphoribosyltransferase: MSWHS_1172.
* Nicotinate D-ribonucleotide <=> Deamino-NAD+. Deamino-NAD+ + H2O <=> AMP + Nicotinate D-ribonucleotide (R03004, EC 3.6.1.22). Catalysed by NAD+ diphosphatase: MSWHS_3215.
* Nicotinate D-ribonucleotide <=> Nicotinate D-ribonucleoside. Nicotinate D-ribonucleotide + H2O <=> Nicotinate D-ribonucleoside + Orthophosphate (R03346, EC 3.1.3.5). Catalysed by 5'/3'-nucleotidase: MSWHS_3328.
* NAD+ <=> NADP+. ATP + NAD+ <=> ADP + NADP+ (R00104, EC 2.7.1.23). Catalysed by NAD+ kinase: MSWHS_1781.
* dGDP <=> dGTP. dGTP + Pyruvate <=> dGDP + Phosphoenolpyruvate (R01858, EC 2.7.1.40). Catalysed by pyruvate kinase: MSWHS_0821.
* dCDP <=> dCMP. ATP + dCMP <=> ADP + dCDP (R01665, EC 2.7.4.25). Catalysed by CMP/dCMP kinase: MSWHS_0704.
* 4-Methyl-2-oxopentanoate <=> 3-Methylbutanoyl-CoA. 4-Methyl-2-oxopentanoate + CoA + 2 Oxidized ferredoxin <=> 3-Methylbutanoyl-CoA + CO2 + 2 Reduced ferredoxin + H+ (R08566, EC 1.2.7.7). Catalysed by 2-oxoisovalerate ferredoxin oxidoreductase alpha subunit: MSWHS_1392; 2-oxoisovalerate ferredoxin oxidoreductase beta subunit: MSWHS_1393; 2-oxoisovalerate ferredoxin oxidoreductase delta subunit: MSWHS_1391.
* L-Alanine <=> Pyruvate. L-Alanine + NAD+ + H2O <=> Pyruvate + Ammonia + NADH + H+ (R00396, EC 1.4.1.1). Catalysed by alanine dehydrogenase: MSWHS_3034.
* Formylmethanofuran <=> Formate. Formylmethanofuran + H2O <=> Formate + Methanofuran (R08060, EC 1.2.7.12). Catalysed by formylmethanofuran dehydrogenase subunit A: MSWHS_0228, MSWHS_2464; formylmethanofuran dehydrogenase subunit B: MSWHS_0231, MSWHS_1841, MSWHS_2465; formylmethanofuran dehydrogenase subunit C: MSWHS_0229, MSWHS_2463; formylmethanofuran dehydrogenase subunit D: MSWHS_0230, MSWHS_1842, MSWHS_2466; 4Fe-4S ferredoxin: MSWHS_0227, MSWHS_1837; 4Fe-4S ferredoxin: MSWHS_0431, MSWHS_1840; formylmethanofuran dehydrogenase subunit E: MSWHS_0045, MSWHS_0226, MSWHS_0277.
* Formate <=> CO2. Formate + Coenzyme F420 <=> CO2 + Reduced coenzyme F420 (R10797, EC 1.17.98.3). Catalysed by formate dehydrogenase (coenzyme F420) alpha subunit: MSWHS_3009.
* Links Coenzyme M + 5-Methyl-H4SPT and 2-(Methylthio)ethanesulfonate + Tetrahydrosarcinapterin. 5-Methyl-H4SPT + Coenzyme M + 2 Sodium cation(side 1) <=> Tetrahydrosarcinapterin + 2-(Methylthio)ethanesulfonate + 2 Sodium cation(side 2) (R12291, EC 7.2.1.4). Catalysed by tetrahydromethanopterin S-methyltransferase subunit A: MSWHS_0203; tetrahydromethanopterin S-methyltransferase subunit B: MSWHS_0204; tetrahydromethanopterin S-methyltransferase subunit C: MSWHS_0205; tetrahydromethanopterin S-methyltransferase subunit D: MSWHS_0206; tetrahydromethanopterin S-methyltransferase subunit E: MSWHS_0207; tetrahydromethanopterin S-methyltransferase subunit F: MSWHS_0202; tetrahydromethanopterin S-methyltransferase subunit G: MSWHS_0201; tetrahydromethanopterin S-methyltransferase subunit H: MSWHS_0200, MSWHS_1242.
* L-Citrulline <=> L-Arginine. L-Arginine + H2O <=> L-Citrulline + Ammonia (R00552, EC 3.5.3.6). Catalysed by arginine deiminase: MSWHS_2423.
* Indole <=> L-Tryptophan. L-Serine + Indole <=> L-Tryptophan + H2O (R00674, EC 4.2.1.20). Catalysed by tryptophan synthase alpha chain: MSWHS_1875; tryptophan synthase beta chain: MSWHS_1874; tryptophan synthase beta chain: MSWHS_0636.
* dTTP <=> dTMP. dTTP + H2O <=> dTMP + Diphosphate (R11323, EC 3.6.1.-). Catalysed by nucleoside triphosphate pyrophosphatase: MSWHS_2385.
* Thymidine <=> dTMP. dTMP + H2O <=> Thymidine + Orthophosphate (R01569, EC 3.1.3.5). Catalysed by 5'/3'-nucleotidase: MSWHS_3328.
* Coenzyme F420 <=> Coenzyme F420-3. ATP + Coenzyme F420 + L-Glutamate <=> ADP + Coenzyme F420-3 + Orthophosphate (R09401, EC 6.3.2.32). Catalysed by gamma-F420-2:alpha-L-glutamate ligase: MSWHS_2785.
* Biotin <=> Biotinyl-5'-AMP. ATP + Biotin <=> Diphosphate + Biotinyl-5'-AMP (R01074, EC 6.3.4.15). Catalysed by BirA family transcriptional regulator, biotin operon repressor / biotin---[acetyl-CoA-carboxylase] ligase: MSWHS_0436.
* Biotinyl-5'-AMP <=> Holo-[carboxylase]. Biotinyl-5'-AMP + Apo-[carboxylase] <=> AMP + Holo-[carboxylase] (R05145, EC 6.3.4.15). Catalysed by BirA family transcriptional regulator, biotin operon repressor / biotin---[acetyl-CoA-carboxylase] ligase: MSWHS_0436.
* HCO3- <=> CO2. HCO3- + H+ <=> CO2 + H2O (R10092, EC 4.2.1.1). Catalysed by carbonic anhydrase: MSWHS_1171; carbonic anhydrase: MSWHS_0690.
* Starch <=> Dextrin. Starch <=> Dextrin + Maltose (R02112, EC 3.2.1.1). Catalysed by alpha-amylase: MSWHS_0356; alpha-amylase: MSWHS_0357.
* Maltodextrin <=> Maltose. Maltodextrin + H2O <=> Maltose (R11262, EC 3.2.1.1). Catalysed by alpha-amylase: MSWHS_0356; alpha-amylase: MSWHS_0357.
* S-Adenosyl-L-homocysteine <=> S-Inosyl-L-homocysteine. S-Adenosyl-L-homocysteine + H2O <=> S-Inosyl-L-homocysteine + Ammonia (R00193, EC 3.5.4.28). Catalysed by 5-methylthioadenosine/S-adenosylhomocysteine deaminase: MSWHS_2836.
* S-Inosyl-L-homocysteine <=> L-Homocysteine. S-Inosyl-L-homocysteine + H2O <=> Inosine + L-Homocysteine (R12588, EC 3.13.1.9). Catalysed by S-inosyl-L-homocysteine hydrolase: MSWHS_2837.
* Galactosylceramide <=> Sulfatide. Sulfatide + H2O <=> Galactosylceramide + Sulfate (R04856, EC 3.1.6.1). Catalysed by arylsulfatase: MSWHS_1281.
* Reduced FMN <=> Prenylated FMNH2. Dimethylallyl phosphate + Reduced FMN <=> Prenylated FMNH2 + Orthophosphate (R11225, EC 2.5.1.129). Catalysed by flavin prenyltransferase: MSWHS_0472.
* 5,6,7,8-Tetrahydromethanopterin + Formaldehyde <=> 5,10-Methylenetetrahydromethanopterin. 5,6,7,8-Tetrahydromethanopterin + Formaldehyde <=> 5,10-Methylenetetrahydromethanopterin + H2O (R08058, EC 4.2.1.147). Catalysed by bifunctional enzyme Fae/Hps: MSWHS_0037.
* Molybdoenzyme molybdenum cofactor <=> Guanylyl molybdenum cofactor. Molybdoenzyme molybdenum cofactor + GTP <=> Guanylyl molybdenum cofactor + Diphosphate (R11581, EC 2.7.7.77). Catalysed by molybdenum cofactor guanylyltransferase: MSWHS_1774.
* 5-Oxoproline <=> L-Glutamate. ATP + 5-Oxoproline + 2 H2O <=> ADP + Orthophosphate + L-Glutamate (R00251, EC 3.5.2.9). Catalysed by 5-oxoprolinase (ATP-hydrolysing): MSWHS_1719.
* Propanoate <=> Propanoyl-CoA. ATP + Propanoate + CoA <=> ADP + Orthophosphate + Propanoyl-CoA (R00920, EC 6.2.1.13). Catalysed by acetate---CoA ligase (ADP-forming) subunit alpha: MSWHS_0962; acetate---CoA ligase (ADP-forming) subunit beta: MSWHS_2702.
* Propanoate <=> Propanoyl-CoA. ATP + Propanoate + CoA <=> AMP + Diphosphate + Propanoyl-CoA (R00925, EC 6.2.1.1). Catalysed by acetyl-CoA synthetase: MSWHS_1390.
* Propanoate <=> Propanoyl phosphate. ATP + Propanoate <=> ADP + Propanoyl phosphate (R01353, EC 2.7.2.1). Catalysed by acetate kinase: MSWHS_2701.
* myo-Inositol 4-phosphate <=> myo-Inositol. myo-Inositol 4-phosphate + H2O <=> myo-Inositol + Orthophosphate (R01186, EC 3.1.3.25). Catalysed by myo-inositol-1(or 4)-monophosphatase: MSWHS_1782.
* 5-Hydroxy-N-formylkynurenine <=> 5-Hydroxykynurenine. 5-Hydroxy-N-formylkynurenine + H2O <=> 5-Hydroxykynurenine + Formate (R04911, EC 3.5.1.9). Catalysed by arylformamidase: MSWHS_0889.
* Creatinine <=> N-Methylhydantoin. Creatinine + H2O <=> N-Methylhydantoin + Ammonia (R02922, EC 3.5.4.21). Catalysed by cytosine/creatinine deaminase: MSWHS_1132.
* D-Glucose 6-phosphate <=> D-Fructose 6-phosphate (R00771, EC 5.3.1.9). Catalysed by glucose-6-phosphate isomerase, archaeal: MSWHS_2450.
* D-Glucose 6-phosphate <=> 1D-myo-Inositol 3-phosphate (R07324, EC 5.5.1.4). Catalysed by myo-inositol-1-phosphate synthase: MSWHS_1479, MSWHS_3354.
* Cys-Gly <=> Glycine + L-Cysteine. Cys-Gly + H2O <=> L-Cysteine + Glycine (R00899, EC 3.4.11.2, 3.4.13.-). Catalysed by aminopeptidase N: MSWHS_2771; dipeptidase D: MSWHS_1277.
* R-S-Cysteinylglycine <=> S-Substituted L-cysteine. R-S-Cysteinylglycine + H2O <=> S-Substituted L-cysteine + Glycine (R04951, EC 3.4.11.2, 3.4.13.-). Catalysed by aminopeptidase N: MSWHS_2771; dipeptidase D: MSWHS_1277.
* L-Fuculose 1-phosphate <=> Glycerone phosphate. L-Fuculose 1-phosphate <=> Glycerone phosphate + (S)-Lactaldehyde (R02262, EC 4.1.2.17). Catalysed by L-fuculose-phosphate aldolase: MSWHS_0195.
* (R)-Malate <=> Pyruvate. (R)-Malate + NAD+ <=> Pyruvate + CO2 + NADH + H+ (R00215, EC 1.1.1.83). Catalysed by tartrate dehydrogenase/decarboxylase / D-malate dehydrogenase: MSWHS_0136.
* L-Asparagine <=> L-Aspartate. ATP + L-Aspartate + L-Glutamine + H2O <=> AMP + Diphosphate + L-Asparagine + L-Glutamate (R00578, EC 6.3.5.4). Catalysed by asparagine synthase (glutamine-hydrolysing): MSWHS_1760.
* ITP <=> IMP. ITP + H2O <=> IMP + Diphosphate (R00720, EC 3.6.1.66). Catalysed by XTP/dITP diphosphohydrolase: MSWHS_2651.
* ITP <=> IDP. ATP + IDP <=> ADP + ITP (R00722, EC 2.7.4.6). Catalysed by nucleoside-diphosphate kinase: MSWHS_1344.
* O-Acetyl-L-homoserine <=> L-Homocysteine. O-Acetyl-L-homoserine + Hydrogen sulfide <=> L-Homocysteine + Acetate (R01287, EC 2.5.1.49). Catalysed by O-acetylhomoserine (thiol)-lyase: MSWHS_1544.
* 5-Methylcytosine <=> Thymine. 5-Methylcytosine + H2O <=> Thymine + Ammonia (R01411, EC 3.5.4.1). Catalysed by cytosine/creatinine deaminase: MSWHS_1132.
* Deoxycytidine <=> dCMP. dCMP + H2O <=> Deoxycytidine + Orthophosphate (R01664, EC 3.1.3.5). Catalysed by 5'/3'-nucleotidase: MSWHS_3328.
* (R)-S-Lactoylglutathione <=> (R)-Lactate. (R)-S-Lactoylglutathione + H2O <=> Glutathione + (R)-Lactate (R01736, EC 3.1.2.6). Catalysed by hydroxyacylglutathione hydrolase: MSWHS_0031.
* O-Acetyl-L-homoserine <=> L-Homoserine. Acetyl-CoA + L-Homoserine <=> CoA + O-Acetyl-L-homoserine (R01776, EC 2.3.1.31). Catalysed by homoserine O-acetyltransferase/O-succinyltransferase: MSWHS_1545.
* O-Acetyl-L-homoserine <=> L-Homocysteine. O-Acetyl-L-homoserine + Thiosulfate + Thioredoxin + H+ <=> L-Homocysteine + Sulfite + Thioredoxin disulfide + Acetate (R02026). Catalysed by O-acetylhomoserine (thiol)-lyase: MSWHS_1544.
* Nicotinamide-beta-riboside <=> Nicotinamide D-ribonucleotide. Nicotinamide D-ribonucleotide + H2O <=> Nicotinamide-beta-riboside + Orthophosphate (R02323, EC 3.1.3.5). Catalysed by 5'/3'-nucleotidase: MSWHS_3328.
* Nicotinamide D-ribonucleotide <=> NAD+. NAD+ + H2O <=> AMP + Nicotinamide D-ribonucleotide (R00103, EC 3.6.1.22). Catalysed by NAD+ diphosphatase: MSWHS_3215.
* Nicotinamide D-ribonucleotide <=> NAD+. ATP + Nicotinamide D-ribonucleotide <=> Diphosphate + NAD+ (R00137, EC 2.7.7.1). Catalysed by nicotinamide-nucleotide adenylyltransferase: MSWHS_0935.
* Deoxyuridine <=> dUMP. dUMP + H2O <=> Deoxyuridine + Orthophosphate (R02102, EC 3.1.3.5). Catalysed by 5'/3'-nucleotidase: MSWHS_3328.
* beta-D-Fructose 6-phosphate <=> alpha-D-Glucose 6-phosphate. alpha-D-Glucose 6-phosphate <=> beta-D-Fructose 6-phosphate (R02740, EC 5.3.1.9). Catalysed by glucose-6-phosphate isomerase, archaeal: MSWHS_2450.
* XTP <=> Xanthosine 5'-phosphate. XTP + H2O <=> Xanthosine 5'-phosphate + Diphosphate (R02720, EC 3.6.1.66). Catalysed by XTP/dITP diphosphohydrolase: MSWHS_2651.
* Reduced coenzyme F420 <=> Coenzyme F420. Coenzyme F420 + Hydrogen <=> Reduced coenzyme F420 (R03025, EC 1.12.98.1). Catalysed by coenzyme F420 hydrogenase subunit beta: MSWHS_0117, MSWHS_2152.
* 3'-AMP <=> Adenosine. 3'-AMP + H2O <=> Adenosine + Orthophosphate (R01562, EC 3.1.3.6). Catalysed by 5'/3'-nucleotidase: MSWHS_3328.
* 3'-UMP <=> Uridine. 3'-UMP + H2O <=> Uridine + Orthophosphate (R01877, EC 3.1.3.6). Catalysed by 5'/3'-nucleotidase: MSWHS_3328.
* Carbamate <=> Carbamoyl phosphate. ATP + Carbamate <=> ADP + Carbamoyl phosphate (R01395, EC 6.3.5.5). Catalysed by carbamoyl-phosphate synthase large subunit: MSWHS_1574; carbamoyl-phosphate synthase small subunit: MSWHS_1573.
* L-Selenocysteine <=> L-Alanine + Hydrogen selenide. L-Selenocysteine + Reduced acceptor <=> Hydrogen selenide + L-Alanine + Acceptor (R03599, EC 4.4.1.16). Catalysed by cysteine desulfurase / selenocysteine lyase: MSWHS_0163.
* Phylloquinone <=> Phylloquinol. Phylloquinone + NADH + H+ <=> Phylloquinol + NAD+ (R03816, EC 1.6.5.2). Catalysed by NAD(P)H dehydrogenase (quinone): MSWHS_0242; NAD(P)H dehydrogenase (quinone): MSWHS_2885.
* Glutaminyl-tRNA <=> L-Glutamyl-tRNA(Gln). Glutaminyl-tRNA + L-Glutamate + Orthophosphate + ADP <=> L-Glutamyl-tRNA(Gln) + L-Glutamine + ATP + H2O (R03905, EC 6.3.5.7). Catalysed by aspartyl-tRNA(Asn)/glutamyl-tRNA(Gln) amidotransferase subunit A: MSWHS_0114; aspartyl-tRNA(Asn)/glutamyl-tRNA(Gln) amidotransferase subunit B: MSWHS_0113; aspartyl-tRNA(Asn)/glutamyl-tRNA(Gln) amidotransferase subunit C: MSWHS_0115; glutamyl-tRNA(Gln) amidotransferase subunit E: MSWHS_1833; glutamyl-tRNA(Gln) amidotransferase subunit D: MSWHS_2814.
* 3'-CMP <=> Cytidine. 3'-CMP + H2O <=> Cytidine + Orthophosphate (R02370, EC 3.1.3.6). Catalysed by 5'/3'-nucleotidase: MSWHS_3328.
* Selenohomocysteine <=> L-Selenomethionine. Selenohomocysteine + 5-Methyltetrahydropteroyltri-L-glutamate <=> L-Selenomethionine + Tetrahydropteroyltri-L-glutamate (R09365, EC 2.1.1.14). Catalysed by 5-methyltetrahydropteroyltriglutamate--homocysteine methyltransferase: MSWHS_1179, MSWHS_3370, MSWHS_3371.
* L-Selenomethionine <=> Methaneselenol. L-Selenomethionine + H2O <=> Methaneselenol + Ammonia + 2-Oxobutanoate (R04770, EC 4.4.1.11). Catalysed by methionine-gamma-lyase: MSWHS_1173.
* L-Selenomethionine <=> Selenomethionyl-tRNA(Met). ATP + L-Selenomethionine + tRNA(Met) <=> AMP + Diphosphate + Selenomethionyl-tRNA(Met) (R04773, EC 6.1.1.10). Catalysed by methionyl-tRNA synthetase: MSWHS_0362.
* Guanosine 3'-phosphate <=> Guanosine. Guanosine 3'-phosphate + H2O <=> Guanosine + Orthophosphate (R02148, EC 3.1.3.6). Catalysed by 5'/3'-nucleotidase: MSWHS_3328.
* Cobalt-precorrin 3 <=> Cobalt-precorrin 4. Cobalt-precorrin 3 + S-Adenosyl-L-methionine <=> Cobalt-precorrin 4 + S-Adenosyl-L-homocysteine (R05809, EC 2.1.1.131). Catalysed by precorrin-3B C17-methyltransferase / cobalt-factor III methyltransferase: MSWHS_2101.
* (R,R)-Tartaric acid <=> 2-Hydroxy-3-oxosuccinate. (R,R)-Tartaric acid + NAD+ <=> 2-Hydroxy-3-oxosuccinate + NADH + H+ (R06180, EC 1.1.1.93). Catalysed by tartrate dehydrogenase/decarboxylase / D-malate dehydrogenase: MSWHS_0136.
* Propan-2-ol <=> Acetone. Acetone + NADPH + H+ <=> Propan-2-ol + NADP+ (R01550, EC 1.1.1.80). Catalysed by isopropanol dehydrogenase (NADP+): MSWHS_1589.
* (S)-2-Aminobutanoate <=> 2-Oxobutanoate. (S)-2-Aminobutanoate + 2-Oxoglutarate <=> 2-Oxobutanoate + L-Glutamate (R10991, EC 2.6.1.42). Catalysed by branched-chain amino acid aminotransferase: MSWHS_2050.

Other genes on the map:
* MSWHS_0402: Methyl coenzyme M reductase system component A2 [K00400]
* MSWHS_2273: putative ABC transporter ATP-binding protein [K00400]
* MSWHS_1365: Lead, cadmium, zinc and mercury transporting ATPase [K01535; EC 7.1.2.1]
* MSWHS_0606: V-type ATP synthase subunit G [K02107]
* MSWHS_1316: Sodium-transporting ATPase subunit B [K02108]
* MSWHS_1314: ATP synthase B chain [K02109]
* MSWHS_1315: Sodium-transporting ATPase subunit E [K02110]
* MSWHS_1313: Sodium-transporting ATPase subunit A [K02111; EC 7.1.2.2, 7.2.2.1]
* MSWHS_1320: Sodium-transporting ATPase subunit D [K02112; EC 7.1.2.2, 7.2.2.1]
* MSWHS_1319: ATP synthase epsilon chain [K02114]
* MSWHS_1312: Sodium-transporting ATPase subunit G [K02115]
* MSWHS_0612: V-type ATP synthase subunit A [K02117; EC 7.1.2.2, 7.2.2.1]
* MSWHS_0613: V-type ATP synthase subunit B [K02118]
* MSWHS_0610: V-type ATP synthase subunit C [K02119]
* MSWHS_0614: V-type ATP synthase subunit D [K02120]
* MSWHS_0609: V-type ATP synthase subunit E [K02121]
* MSWHS_0611: V-type ATP synthase subunit F [K02122]
* MSWHS_0607: V-type ATP synthase subunit I [K02123]
* MSWHS_0608: V-type ATP synthase subunit K [K02124]
* MSWHS_0090: Methyl coenzyme M reductase operon protein C [K03421]
* MSWHS_0089: Methyl coenzyme M reductase operon protein D [K03422]

Name of this pathway: Metabolic pathways - Methanosarcina sp. WWM596
KEGG pathway meq01100

Modules complete in this genome:
* Valine/isoleucine biosynthesis, pyruvate => valine / 2-oxobutanoate => isoleucine (M00019)
* Serine biosynthesis, glycerate-3P => serine (M00020)
* Tryptophan biosynthesis, chorismate => tryptophan (M00023)
* Methanogenesis, methanol => methane (M00356)
* Methanogenesis, acetate => methane (M00357)
* C10-C20 isoprenoid biosynthesis, bacteria (M00364)
* C10-C20 isoprenoid biosynthesis, archaea (M00365)
* Ornithine biosynthesis, glutamate => ornithine (M00028)
* Adenine ribonucleotide biosynthesis, IMP => ADP,ATP (M00049)
* De novo pyrimidine biosynthesis, glutamine (+ PRPP) => UMP (M00051)
* Pyrimidine ribonucleotide biosynthesis, UMP => UDP/UTP,CDP/CTP (M00052)
* Citrate cycle, first carbon oxidation, oxaloacetate => 2-oxoglutarate (M00010)
* Glycolysis, core module involving three-carbon compounds (M00002)
* PRPP biosynthesis, ribose-5P => PRPP (M00005)
* Glycolysis (Embden-Meyerhof pathway), glucose => pyruvate (M00001)
* Proline biosynthesis, glutamate => proline (M00015)
* F420 biosynthesis, archaea (M00378)
* Isoleucine biosynthesis, pyruvate => 2-oxobutanoate (M00535)
* Acetyl-CoA pathway, CO2 => acetyl-CoA (M00422)
* Methanogenesis, methylamine/dimethylamine/trimethylamine => methane (M00563)
* 2-Oxocarboxylic acid chain extension, 2-oxoglutarate => 2-oxoadipate => 2-oxopimelate => 2-oxosuberate (M00608)
* Methanogenesis, CO2 => methane (M00567)
* V/A-type ATPase, prokaryotes (M00159)
* Phosphate acetyltransferase-acetate kinase pathway, acetyl-CoA => acetate (M00579)
* Pentose phosphate pathway, archaea, fructose-6P => ribose-5P (M00580)
* Leucine biosynthesis, 2-oxoisovalerate => 2-oxoisocaproate (M00432)
* Pyruvate oxidation, pyruvate => acetyl-CoA (M00307)
* Nitrogen fixation, nitrogen => ammonia (M00175)
* C5 isoprenoid biosynthesis, mevalonate pathway, archaea (M00849)
* Arginine biosynthesis, ornithine => arginine (M00844)
* Heme biosynthesis, archaea, siroheme => heme (M00847)
* Coenzyme F430 biosynthesis, sirohydrochlorin => coenzyme F430 (M00836)
* Molybdenum cofactor biosynthesis, GTP => molybdenum cofactor (M00880)
* Pentose bisphosphate pathway (nucleoside degradation), archaea, nucleoside/NMP => 3-PGA/glycerone phosphate (M00968)
* UDP-GlcNAc biosynthesis, prokaryotes, Fru-6P => UDP-GlcNAc (M00909)
* Pyridoxal phosphate biosynthesis, R5P + glyceraldehyde-3P + glutamine => pyridoxal-P (M00916)
* Methanofuran biosynthesis (M00935)
* Thiamine biosynthesis, archaea, AIR (+ NAD+) => TMP/TPP (M00896)
* Thiamine salvage pathway, HMP/HET => TMP (M00899)
* UDP-ManNAcA biosynthesis, UDP-GlcNAc => UDP-ManNAcA (M01014)
* GDP-Man biosynthesis, Fru-6P => GDP-Man (M01000)

Related pathways:
* Glycolysis / Gluconeogenesis; Citrate cycle (TCA cycle); Pentose phosphate pathway; Pentose and glucuronate interconversions; Fructose and mannose metabolism; Galactose metabolism; Fatty acid degradation; Ubiquinone and other terpenoid-quinone biosynthesis; Oxidative phosphorylation; Arginine biosynthesis; Purine metabolism; Pyrimidine metabolism; Alanine, aspartate and glutamate metabolism; Glycine, serine and threonine metabolism; Monobactam biosynthesis; Cysteine and methionine metabolism; Valine, leucine and isoleucine degradation; Valine, leucine and isoleucine biosynthesis; Lysine biosynthesis; Lysine degradation; Arginine and proline metabolism; Carbapenem biosynthesis; Histidine metabolism; Tyrosine metabolism; Phenylalanine metabolism; Tryptophan metabolism; Phenylalanine, tyrosine and tryptophan biosynthesis; Novobiocin biosynthesis; beta-Alanine metabolism; Taurine and hypotaurine metabolism; Selenocompound metabolism; D-Amino acid metabolism; Glutathione metabolism; Starch and sucrose metabolism; Amino sugar and nucleotide sugar metabolism; Streptomycin biosynthesis; Polyketide sugar unit biosynthesis; Acarbose and validamycin biosynthesis; Inositol phosphate metabolism; Glycerophospholipid metabolism; Pyruvate metabolism; Aminobenzoate degradation; Glyoxylate and dicarboxylate metabolism; Nitrotoluene degradation; Propanoate metabolism; Butanoate metabolism; C5-Branched dibasic acid metabolism; One carbon pool by folate; Methane metabolism; Carbon fixation by Calvin cycle; Other carbon fixation pathways; Thiamine metabolism; Riboflavin metabolism; Vitamin B6 metabolism; Nicotinate and nicotinamide metabolism; Pantothenate and CoA biosynthesis; Biotin metabolism; Folate biosynthesis; Porphyrin metabolism; Terpenoid backbone biosynthesis; Nitrogen metabolism; Sulfur metabolism; Biosynthesis of various plant secondary metabolites
